Pathway: Metabolic pathways - Paraburkholderia bryophila (part 10 of 10)
KEGG pathway pbry01100
Organism: Paraburkholderia bryophila (Prokaryotes > Bacteria > Betaproteobacteria > Paraburkholderia)
Projected from a reference pathway through KEGG orthologs, so not all of it need apply to this organism.

Further reactions
  D-Xylose <=> D-Xylonolactone. D-Xylose + NAD+ <=> D-Xylonolactone + NADH + H+ (R01429, EC 1.1.1.175). Catalysed by D-xylose 1-dehydrogenase: NDK50_18160.
  D-Xylose <=> D-Xylulose (R01432, EC 5.3.1.5). Catalysed by xylose isomerase: xylA.
  Cob(I)alamin <=> Cobamide coenzyme. ATP + Cob(I)alamin <=> Triphosphate + Cobamide coenzyme (R01492, EC 2.5.1.17). Catalysed by cob(I)alamin adenosyltransferase: NDK50_02645; cob(I)alamin adenosyltransferase: cobO.
  Deoxycytidine <=> dCMP. dCMP + H2O <=> Deoxycytidine + Orthophosphate (R01664, EC 3.1.3.5). Catalysed by 5'-nucleotidase: NDK50_02200; 5'/3'-nucleotidase: surE.
  Pyridoxal <=> Pyridoxine. Pyridoxine + NADP+ <=> Pyridoxal + NADPH + H+ (R01708, EC 1.1.1.65). Catalysed by pyridoxine 4-dehydrogenase: NDK50_32225.
  Pyridoxal <=> Pyridoxamine. Pyridoxamine + H2O + Oxygen <=> Pyridoxal + Ammonia + Hydrogen peroxide (R01710, EC 1.4.3.5). Catalysed by pyridoxamine 5'-phosphate oxidase: NDK50_10615, pdxH.
  Pyridoxal <=> Pyridoxine. Pyridoxine + Oxygen <=> Pyridoxal + Hydrogen peroxide (R01711, EC 1.4.3.5). Catalysed by pyridoxamine 5'-phosphate oxidase: NDK50_10615, pdxH.
  (R)-S-Lactoylglutathione <=> (R)-Lactate. (R)-S-Lactoylglutathione + H2O <=> Glutathione + (R)-Lactate (R01736, EC 3.1.2.6). Catalysed by hydroxyacylglutathione hydrolase: NDK50_00835, gloB (NDK50_15380).
  2-Keto-D-gluconic acid <=> D-Gluconic acid. D-Gluconic acid + NADP+ <=> 2-Keto-D-gluconic acid + NADPH + H+ (R01739, EC 1.1.1.215). Catalysed by glyoxylate/hydroxypyruvate/2-ketogluconate reductase: NDK50_11320, NDK50_15710.
  2-Keto-D-gluconic acid <=> D-Gluconic acid. D-Gluconic acid + FAD <=> 2-Keto-D-gluconic acid + FADH2 (R01741, EC 1.1.99.3). Catalysed by gluconate 2-dehydrogenase alpha chain: NDK50_25940; gluconate 2-dehydrogenase gamma chain: NDK50_25945; gluconate 2-dehydrogenase (acceptor) , cytochrome c subunit: NDK50_25935, NDK50_29805.
  O-Acetyl-L-homoserine <=> L-Homoserine. Acetyl-CoA + L-Homoserine <=> CoA + O-Acetyl-L-homoserine (R01776, EC 2.3.1.31). Catalysed by homoserine O-acetyltransferase/O-succinyltransferase: NDK50_00470.
  Quinate <=> 3-Dehydroquinate. Quinate + NAD+ <=> 3-Dehydroquinate + NADH + H+ (R01872, EC 1.1.1.24). Catalysed by quinate/shikimate dehydrogenase (NAD+): NDK50_25460.
  D-Glucosamine <=> D-Glucosamine 6-phosphate. ATP + D-Glucosamine <=> ADP + D-Glucosamine 6-phosphate (R01961, EC 2.7.1.8). Catalysed by glucosamine kinase: NDK50_20335.
  O-Acetyl-L-homoserine <=> L-Homocysteine. O-Acetyl-L-homoserine + Thiosulfate + Thioredoxin + H+ <=> L-Homocysteine + Sulfite + Thioredoxin disulfide + Acetate (R02026). Catalysed by O-acetylhomoserine (thiol)-lyase: NDK50_14395.
  Imidazole-4-acetaldehyde <=> Imidazole-4-acetate. Imidazole-4-acetaldehyde + NAD+ + H2O <=> Imidazole-4-acetate + NADH + H+ (R04065, EC 1.2.1.3). Catalysed by aldehyde dehydrogenase (NAD+): NDK50_04420, NDK50_05845, NDK50_06445, NDK50_32770, NDK50_33480, NDK50_33660.
  N-Methylhistamine <=> Methylimidazole acetaldehyde. N-Methylhistamine + H2O + Oxygen <=> Methylimidazole acetaldehyde + Ammonia + Hydrogen peroxide (R04674, EC 1.4.3.4). Catalysed by monoamine oxidase: NDK50_22580, NDK50_22590.
  (S)-Lactaldehyde <=> (S)-Lactate. (S)-Lactaldehyde + NAD+ + H2O <=> (S)-Lactate + NADH + H+ (R01446, EC 1.2.1.22). Catalysed by lactaldehyde dehydrogenase / glycolaldehyde dehydrogenase: aldA.
  Nicotinamide-beta-riboside <=> Nicotinamide D-ribonucleotide. Nicotinamide D-ribonucleotide + H2O <=> Nicotinamide-beta-riboside + Orthophosphate (R02323, EC 3.1.3.5). Catalysed by 5'-nucleotidase: NDK50_02200; 5'/3'-nucleotidase: surE.
  Nicotinamide D-ribonucleotide <=> NAD+. ATP + Nicotinamide D-ribonucleotide <=> Diphosphate + NAD+ (R00137, EC 2.7.7.18). Catalysed by nicotinate-nucleotide adenylyltransferase: NDK50_05095.
  Nicotinamide D-ribonucleotide <=> Nicotinamide. Nicotinamide D-ribonucleotide + Diphosphate <=> Nicotinamide + 5-Phospho-alpha-D-ribose 1-diphosphate (R01271, EC 2.4.2.12). Catalysed by nicotinamide phosphoribosyltransferase: NDK50_10735, NDK50_27890.
  Nicotinamide D-ribonucleotide <=> Nicotinate D-ribonucleotide. Nicotinamide D-ribonucleotide + H2O <=> Nicotinate D-ribonucleotide + Ammonia (R02322, EC 3.5.1.42). Catalysed by nicotinamide-nucleotide amidase: NDK50_18135.
  L-Rhamnofuranose <=> L-Rhamnono-1,4-lactone. L-Rhamnofuranose + NAD+ <=> L-Rhamnono-1,4-lactone + NADH + H+ (R03942, EC 1.1.1.173). Catalysed by L-rhamnose 1-dehydrogenase: NDK50_27200.
  L-Rhamnonate <=> 2-Dehydro-3-deoxy-L-rhamnonate. L-Rhamnonate <=> 2-Dehydro-3-deoxy-L-rhamnonate + H2O (R03774, EC 4.2.1.90). Catalysed by L-rhamnonate dehydratase: rhmD (NDK50_27195).
  2-Dehydro-3-deoxy-L-rhamnonate <=> 2,4-Diketo-3-deoxy-L-fuconate. 2-Dehydro-3-deoxy-L-rhamnonate + NAD+ <=> 2,4-Diketo-3-deoxy-L-fuconate + NADH + H+ (R11339, EC 1.1.1.401). Catalysed by 2-dehydro-3-deoxy-L-rhamnonate dehydrogenase (NAD+): NDK50_27185.
  2,4-Diketo-3-deoxy-L-fuconate <=> (S)-Lactate. 2,4-Diketo-3-deoxy-L-fuconate + H2O <=> (S)-Lactate + Pyruvate (R10691, EC 3.7.1.26). Catalysed by 2,4-didehydro-3-deoxy-L-rhamnonate hydrolase: NDK50_35855.
  Deoxycytidine <=> Deoxyuridine. Deoxycytidine + H2O <=> Deoxyuridine + Ammonia (R02485, EC 3.5.4.5). Catalysed by cytidine deaminase: NDK50_24495.
  Deoxyuridine <=> dUMP. dUMP + H2O <=> Deoxyuridine + Orthophosphate (R02102, EC 3.1.3.5). Catalysed by 5'-nucleotidase: NDK50_02200; 5'/3'-nucleotidase: surE.
  (R)-Lactaldehyde <=> Methylglyoxal. (R)-Lactaldehyde + NAD+ <=> Methylglyoxal + NADH + H+ (R02527, EC 1.1.1.79). Catalysed by glyoxylate/hydroxypyruvate reductase: NDK50_01125, NDK50_33670.
  (R)-S-Lactoylglutathione <=> Methylglyoxal. (R)-S-Lactoylglutathione <=> Glutathione + Methylglyoxal (R02530, EC 4.4.1.5). Catalysed by lactoylglutathione lyase: gloA (NDK50_02395), NDK50_14070.
  beta-D-Fructose 6-phosphate <=> alpha-D-Glucose 6-phosphate. alpha-D-Glucose 6-phosphate <=> beta-D-Fructose 6-phosphate (R02740, EC 5.3.1.9). Catalysed by glucose-6-phosphate isomerase: pgi.
  2-Deoxy-D-ribose 5-phosphate <=> D-Glyceraldehyde 3-phosphate. 2-Deoxy-D-ribose 5-phosphate <=> D-Glyceraldehyde 3-phosphate + Acetaldehyde (R01066, EC 4.1.2.4). Catalysed by deoxyribose-phosphate aldolase: deoC (NDK50_33485).
  2-Deoxy-D-ribose 5-phosphate <=> Deoxyribose. 2-Deoxy-D-ribose 5-phosphate + ADP <=> Deoxyribose + ATP (R02750, EC 2.7.1.15). Catalysed by ribokinase: rbsK.
  3-Oxoacyl-[acyl-carrier protein] <=> (3R)-3-Hydroxyacyl-[acyl-carrier protein]. (3R)-3-Hydroxyacyl-[acyl-carrier protein] + NADP+ <=> 3-Oxoacyl-[acyl-carrier protein] + NADPH + H+ (R02767, EC 1.1.1.100). Catalysed by 3-oxoacyl-[acyl-carrier protein] reductase: NDK50_04415, NDK50_05120, NDK50_05940, NDK50_07330, NDK50_10830, fabG, NDK50_16320, NDK50_24665, NDK50_31265, NDK50_32920, NDK50_36185.
  (3R)-3-Hydroxyacyl-[acyl-carrier protein] <=> trans-2,3-Dehydroacyl-[acyl-carrier protein]. (3R)-3-Hydroxyacyl-[acyl-carrier protein] <=> trans-2,3-Dehydroacyl-[acyl-carrier protein] + H2O (R10208, EC 4.2.1.59). Catalysed by 3-hydroxyacyl-[acyl-carrier-protein] dehydratase: fabZ.
  UDP-N-acetylmuramoyl-L-alanine <=> UDP-N-acetylmuramoyl-L-alanyl-D-glutamate. ATP + UDP-N-acetylmuramoyl-L-alanine + D-Glutamate <=> ADP + Orthophosphate + UDP-N-acetylmuramoyl-L-alanyl-D-glutamate (R02783, EC 6.3.2.9). Catalysed by UDP-N-acetylmuramoylalanine--D-glutamate ligase: murD (NDK50_18565).
  UDP-N-acetylmuramoyl-L-alanyl-gamma-D-glutamyl-L-lysine <=> UDPMurNAc(oyl-L-Ala-D-gamma-Glu-L-Lys-D-Ala-D-Ala). ATP + UDP-N-acetylmuramoyl-L-alanyl-gamma-D-glutamyl-L-lysine + D-Alanyl-D-alanine <=> ADP + Orthophosphate + UDPMurNAc(oyl-L-Ala-D-gamma-Glu-L-Lys-D-Ala-D-Ala) (R04573, EC 6.3.2.10). Catalysed by UDP-N-acetylmuramoyl-tripeptide--D-alanyl-D-alanine ligase: murF.
  UDPMurNAc(oyl-L-Ala-D-gamma-Glu-L-Lys-D-Ala-D-Ala) <=> MurAc(oyl-L-Ala-D-gamma-Glu-L-Lys-D-Ala-D-Ala)-diphospho-undecaprenol. UDPMurNAc(oyl-L-Ala-D-gamma-Glu-L-Lys-D-Ala-D-Ala) + di-trans,poly-cis-Undecaprenyl phosphate <=> UMP + MurAc(oyl-L-Ala-D-gamma-Glu-L-Lys-D-Ala-D-Ala)-diphospho-undecaprenol (R05629, EC 2.7.8.13). Catalysed by phospho-N-acetylmuramoyl-pentapeptide-transferase: mraY.
  MurAc(oyl-L-Ala-D-gamma-Glu-L-Lys-D-Ala-D-Ala)-diphospho-undecaprenol <=> Undecaprenyl-diphospho-N-acetylmuramoyl-(N-acetylglucosamine)-L-alanyl-gamma-D-glutamyl-L-lysyl-D-alanyl-D-alanine. MurAc(oyl-L-Ala-D-gamma-Glu-L-Lys-D-Ala-D-Ala)-diphospho-undecaprenol + UDP-N-acetyl-alpha-D-glucosamine <=> Undecaprenyl-diphospho-N-acetylmuramoyl-(N-acetylglucosamine)-L-alanyl-gamma-D-glutamyl-L-lysyl-D-alanyl-D-alanine + UDP (R05662, EC 2.4.1.227). Catalysed by UDP-N-acetylglucosamine--N-acetylmuramyl-(pentapeptide) pyrophosphoryl-undecaprenol N-acetylglucosamine transferase: murG.
  XTP <=> Xanthosine 5'-phosphate. XTP + H2O <=> Xanthosine 5'-phosphate + Diphosphate (R02720, EC 3.6.1.66). Catalysed by XTP/dITP diphosphohydrolase: rdgB.
  5-Hydroxyindoleacetaldehyde <=> Serotonin. Serotonin + H2O + Oxygen <=> 5-Hydroxyindoleacetaldehyde + Ammonia + Hydrogen peroxide (R02908, EC 1.4.3.4). Catalysed by monoamine oxidase: NDK50_22580, NDK50_22590.
  Pantetheine <=> Pantetheine 4'-phosphate. ATP + Pantetheine <=> ADP + Pantetheine 4'-phosphate (R02971, EC 2.7.1.33). Catalysed by type III pantothenate kinase: NDK50_01345.
  UDP-N-acetylmuramoyl-L-alanine <=> UDP-N-acetylmuramate. ATP + UDP-N-acetylmuramate + L-Alanine <=> ADP + Orthophosphate + UDP-N-acetylmuramoyl-L-alanine (R03193, EC 6.3.2.8). Catalysed by UDP-N-acetylmuramate--alanine ligase: murC (NDK50_18550).
  4-Trimethylammoniobutanal <=> 4-Trimethylammoniobutanoate. 4-Trimethylammoniobutanal + NAD+ + H2O <=> 4-Trimethylammoniobutanoate + NADH + H+ (R03283, EC 1.2.1.3). Catalysed by aldehyde dehydrogenase (NAD+): NDK50_04420, NDK50_05845, NDK50_06445, NDK50_32770, NDK50_33480, NDK50_33660.
  2-Carboxy-2,5-dihydro-5-oxofuran-2-acetate <=> 3-Carboxy-cis,cis-muconate (R03307, EC 5.5.1.2). Catalysed by 3-carboxy-cis,cis-muconate cycloisomerase: NDK50_24085.
  3-Carboxy-cis,cis-muconate <=> 3,4-Dihydroxybenzoate. 3,4-Dihydroxybenzoate + Oxygen <=> 3-Carboxy-cis,cis-muconate (R01631, EC 1.13.11.3). Catalysed by protocatechuate 3,4-dioxygenase, alpha subunit: pcaG (NDK50_34810); protocatechuate 3,4-dioxygenase, beta subunit: pcaH (NDK50_34805).
  2-Carboxy-2,5-dihydro-5-oxofuran-2-acetate <=> 2-Oxo-2,3-dihydrofuran-5-acetate. 2-Carboxy-2,5-dihydro-5-oxofuran-2-acetate <=> 2-Oxo-2,3-dihydrofuran-5-acetate + CO2 (R03470, EC 4.1.1.44). Catalysed by 4-carboxymuconolactone decarboxylase: NDK50_08620, pcaC (NDK50_24095), NDK50_27590, NDK50_32210.
  2',3'-Cyclic AMP <=> 3'-AMP. 2',3'-Cyclic AMP + H2O <=> 3'-AMP (R03537, EC 3.1.4.16). Catalysed by 2',3'-cyclic-nucleotide 2'-phosphodiesterase / 3'-nucleotidase: NDK50_24600.
  3'-AMP <=> Adenosine. 3'-AMP + H2O <=> Adenosine + Orthophosphate (R01562, EC 3.1.3.6). Catalysed by 2',3'-cyclic-nucleotide 2'-phosphodiesterase / 3'-nucleotidase: NDK50_24600; 5'/3'-nucleotidase: surE.
  2',3'-Cyclic UMP <=> 3'-UMP. 2',3'-Cyclic UMP + H2O <=> 3'-UMP (R03538, EC 3.1.4.16). Catalysed by 2',3'-cyclic-nucleotide 2'-phosphodiesterase / 3'-nucleotidase: NDK50_24600.
  3'-UMP <=> Uridine. 3'-UMP + H2O <=> Uridine + Orthophosphate (R01877, EC 3.1.3.6). Catalysed by 2',3'-cyclic-nucleotide 2'-phosphodiesterase / 3'-nucleotidase: NDK50_24600; 5'/3'-nucleotidase: surE.
  Cyanate <=> Carbamate. Cyanate + H+ + HCO3- <=> CO2 + Carbamate (R03546, EC 4.2.1.104). Catalysed by cyanate lyase: cynS (NDK50_06970).
  Carbamate <=> Carbamoyl phosphate. ATP + Carbamate <=> ADP + Carbamoyl phosphate (R01395, EC 6.3.5.5). Catalysed by carbamoyl-phosphate synthase large subunit: carB; carbamoyl-phosphate synthase small subunit: carA.
  L-Selenocysteine <=> L-Alanine + Hydrogen selenide. L-Selenocysteine + Reduced acceptor <=> Hydrogen selenide + L-Alanine + Acceptor (R03599, EC 4.4.1.16). Catalysed by cysteine desulfurase / selenocysteine lyase: NDK50_09715.
  Hydrogen selenide <=> Selenophosphoric acid. ATP + Hydrogen selenide + H2O <=> AMP + Selenophosphoric acid + Orthophosphate (R03595, EC 2.7.9.3). Catalysed by selenide, water dikinase: selD (NDK50_34320).
  Selenophosphoric acid <=> L-Selenocysteinyl-tRNA(Sec). L-Seryl-tRNA(Sec) + Selenophosphoric acid <=> L-Selenocysteinyl-tRNA(Sec) + Orthophosphate (R08219, EC 2.9.1.1). Catalysed by L-seryl-tRNA(Ser) seleniumtransferase: selA (NDK50_34295).
  Glutaminyl-tRNA <=> L-Glutamine. ATP + L-Glutamine + tRNA(Gln) <=> AMP + Diphosphate + Glutaminyl-tRNA (R03652, EC 6.1.1.18). Catalysed by glutaminyl-tRNA synthetase: NDK50_14710.
  2-Dehydro-3-deoxy-L-fuconate <=> L-Fuconate. L-Fuconate <=> 2-Dehydro-3-deoxy-L-fuconate + H2O (R03688, EC 4.2.1.68). Catalysed by L-fuconate dehydratase: NDK50_11850.
  Aminoacetone <=> Methylglyoxal. Aminoacetone + H2O + Oxygen <=> Methylglyoxal + Ammonia + Hydrogen peroxide (R02529, EC 1.4.3.4). Catalysed by monoamine oxidase: NDK50_22580, NDK50_22590.
  Phylloquinone <=> Phylloquinol. Phylloquinone + NADH + H+ <=> Phylloquinol + NAD+ (R03816, EC 1.6.5.2). Catalysed by NAD(P)H dehydrogenase (quinone): NDK50_32195; NAD(P)H dehydrogenase (quinone): wrbA, NDK50_19700.
  Glutaminyl-tRNA <=> L-Glutamyl-tRNA(Gln). Glutaminyl-tRNA + L-Glutamate + Orthophosphate + ADP <=> L-Glutamyl-tRNA(Gln) + L-Glutamine + ATP + H2O (R03905, EC 6.3.5.7). Catalysed by aspartyl-tRNA(Asn)/glutamyl-tRNA(Gln) amidotransferase subunit A: gatA (NDK50_00435), NDK50_16255; aspartyl-tRNA(Asn)/glutamyl-tRNA(Gln) amidotransferase subunit B: gatB (NDK50_00440); aspartyl-tRNA(Asn)/glutamyl-tRNA(Gln) amidotransferase subunit C: gatC (NDK50_00430).
  2',3'-Cyclic CMP <=> 3'-CMP. 2',3'-Cyclic CMP + H2O <=> 3'-CMP (R03929, EC 3.1.4.16). Catalysed by 2',3'-cyclic-nucleotide 2'-phosphodiesterase / 3'-nucleotidase: NDK50_24600.
  3'-CMP <=> Cytidine. 3'-CMP + H2O <=> Cytidine + Orthophosphate (R02370, EC 3.1.3.6). Catalysed by 2',3'-cyclic-nucleotide 2'-phosphodiesterase / 3'-nucleotidase: NDK50_24600; 5'/3'-nucleotidase: surE.
  3-Hydroxyisovaleryl-CoA <=> 3-Methylcrotonyl-CoA. 3-Hydroxyisovaleryl-CoA <=> 3-Methylcrotonyl-CoA + H2O (R04137, EC 4.2.1.17). Catalysed by enoyl-CoA hydratase: NDK50_18655.
  2-Aminoethylphosphonate <=> Phosphonoacetaldehyde. 2-Aminoethylphosphonate + Pyruvate <=> Phosphonoacetaldehyde + L-Alanine (R04152, EC 2.6.1.37). Catalysed by 2-aminoethylphosphonate-pyruvate transaminase: NDK50_10820, NDK50_30790, NDK50_32640.
  (2S,3S)-3-Hydroxy-2-methylbutanoyl-CoA <=> 2-Methylbut-2-enoyl-CoA. (2S,3S)-3-Hydroxy-2-methylbutanoyl-CoA <=> 2-Methylbut-2-enoyl-CoA + H2O (R04204, EC 4.2.1.17). Catalysed by enoyl-CoA hydratase: NDK50_18655.
  2-Methylbut-2-enoyl-CoA <=> (S)-2-Methylbutanoyl-CoA. (S)-2-Methylbutanoyl-CoA + Acceptor <=> 2-Methylbut-2-enoyl-CoA + Reduced acceptor (R03172, EC 1.3.8.7). Catalysed by acyl-CoA dehydrogenase: NDK50_05450, NDK50_07495, NDK50_22240, NDK50_31940.
  O-1-Alk-1-enyl-2-acyl-sn-glycero-3-phosphoethanolamine <=> 1-Alkenyl-2-acylglycerol. O-1-Alk-1-enyl-2-acyl-sn-glycero-3-phosphoethanolamine + H2O <=> 1-Alkenyl-2-acylglycerol + Ethanolamine phosphate (R07381, EC 3.1.4.3). Catalysed by phospholipase C: NDK50_14030, NDK50_17605, NDK50_21745, NDK50_26310, NDK50_31400.
  4-Carboxy-4-hydroxy-2-oxoadipate <=> (1E)-4-Oxobut-1-ene-1,2,4-tricarboxylate. 4-Carboxy-4-hydroxy-2-oxoadipate <=> (1E)-4-Oxobut-1-ene-1,2,4-tricarboxylate + H2O (R04478, EC 4.2.1.83). Catalysed by 4-oxalmesaconate hydratase: NDK50_33730.
  3-(3-Hydroxyphenyl)propanoic acid <=> 3-(2,3-Dihydroxyphenyl)propanoate. 3-(3-Hydroxyphenyl)propanoic acid + Oxygen + NADH + H+ <=> 3-(2,3-Dihydroxyphenyl)propanoate + H2O + NAD+ (R06786, EC 1.14.13.127). Catalysed by 3-(3-hydroxy-phenyl)propionate hydroxylase: NDK50_23085, NDK50_28200.
  Phenylpropanoate <=> cis-3-(Carboxy-ethyl)-3,5-cyclo-hexadiene-1,2-diol. Phenylpropanoate + Oxygen + NADH + H+ <=> cis-3-(Carboxy-ethyl)-3,5-cyclo-hexadiene-1,2-diol + NAD+ (R06782, EC 1.14.12.19). Catalysed by 3-phenylpropionate/trans-cinnamate dioxygenase ferredoxin reductase component: NDK50_21575.
  5-Hydroxyindoleacetaldehyde <=> 5-Hydroxyindoleacetate. 5-Hydroxyindoleacetaldehyde + NAD+ + H2O <=> 5-Hydroxyindoleacetate + H+ + NADH (R04903, EC 1.2.1.3). Catalysed by aldehyde dehydrogenase (NAD+): NDK50_04420, NDK50_05845, NDK50_06445, NDK50_32770, NDK50_33480, NDK50_33660.
  5-Hydroxykynurenamine <=> 4,6-Dihydroxyquinoline. 5-Hydroxykynurenamine + H2O + Oxygen <=> 4,6-Dihydroxyquinoline + Ammonia + Hydrogen peroxide + H2O (R04908, EC 1.4.3.4). Catalysed by monoamine oxidase: NDK50_22580, NDK50_22590.
  L-Selenocystathionine <=> Selenohomocysteine. L-Selenocystathionine + H2O <=> Selenohomocysteine + Ammonia + Pyruvate (R04941, EC 4.4.1.13). Catalysed by cysteine-S-conjugate beta-lyase: NDK50_08805, metC.
  Selenohomocysteine <=> L-Selenomethionine. Selenohomocysteine + 5-Methyltetrahydropteroyltri-L-glutamate <=> L-Selenomethionine + Tetrahydropteroyltri-L-glutamate (R09365, EC 2.1.1.13, 2.1.1.14). Catalysed by 5-methyltetrahydrofolate--homocysteine methyltransferase: metH, NDK50_01285; 5-methyltetrahydropteroyltriglutamate--homocysteine methyltransferase: NDK50_10395.
  L-Selenomethionine <=> Selenomethionyl-tRNA(Met). ATP + L-Selenomethionine + tRNA(Met) <=> AMP + Diphosphate + Selenomethionyl-tRNA(Met) (R04773, EC 6.1.1.10). Catalysed by methionyl-tRNA synthetase: metG (NDK50_04030).
  2',3'-Cyclic GMP <=> Guanosine 3'-phosphate. 2',3'-Cyclic GMP + H2O <=> Guanosine 3'-phosphate (R05135, EC 3.1.4.16). Catalysed by 2',3'-cyclic-nucleotide 2'-phosphodiesterase / 3'-nucleotidase: NDK50_24600.
  Guanosine 3'-phosphate <=> Guanosine. Guanosine 3'-phosphate + H2O <=> Guanosine + Orthophosphate (R02148, EC 3.1.3.6). Catalysed by 2',3'-cyclic-nucleotide 2'-phosphodiesterase / 3'-nucleotidase: NDK50_24600; 5'/3'-nucleotidase: surE.
  trans-3-Chloroacrylic acid <=> trans-3-Chloroallyl aldehyde. trans-3-Chloroallyl aldehyde + H2O <=> trans-3-Chloroacrylic acid + 2 H+ (R05237, EC 1.2.1.3). Catalysed by aldehyde dehydrogenase (NAD+): NDK50_04420, NDK50_05845, NDK50_06445, NDK50_32770, NDK50_33480, NDK50_33660.
  trans-3-Chloroallyl aldehyde <=> trans-3-Chloro-2-propene-1-ol. trans-3-Chloro-2-propene-1-ol + NAD+ <=> trans-3-Chloroallyl aldehyde + NADH + H+ (R05233, EC 1.1.1.1). Catalysed by alcohol dehydrogenase: NDK50_27580; S-(hydroxymethyl)glutathione dehydrogenase / alcohol dehydrogenase: NDK50_17350.
  cis-3-Chloroacrylic acid <=> cis-3-Chloroallyl aldehyde. cis-3-Chloroallyl aldehyde + H2O <=> cis-3-Chloroacrylic acid + 2 H+ (R05238, EC 1.2.1.3). Catalysed by aldehyde dehydrogenase (NAD+): NDK50_04420, NDK50_05845, NDK50_06445, NDK50_32770, NDK50_33480, NDK50_33660.
  cis-3-Chloroallyl aldehyde <=> cis-3-Chloro-2-propene-1-ol. cis-3-Chloro-2-propene-1-ol + NAD+ <=> cis-3-Chloroallyl aldehyde + NADH + H+ (R05234, EC 1.1.1.1). Catalysed by alcohol dehydrogenase: NDK50_27580; S-(hydroxymethyl)glutathione dehydrogenase / alcohol dehydrogenase: NDK50_17350.
  Chloroacetic acid <=> Chloroacetaldehyde. Chloroacetaldehyde + NAD+ + H2O <=> Chloroacetic acid + NADH + H+ (R05286, EC 1.2.1.3). Catalysed by aldehyde dehydrogenase (NAD+): NDK50_04420, NDK50_05845, NDK50_06445, NDK50_32770, NDK50_33480, NDK50_33660.
  Chloroacetic acid <=> Glycolate. Chloroacetic acid + H2O <=> Glycolate + Hydrochloric acid (R05287, EC 3.8.1.2, 3.8.1.3). Catalysed by 2-haloacid dehalogenase: NDK50_12215, NDK50_33655; haloacetate dehalogenase: NDK50_01095, NDK50_14115.
  2-Chloromaleylacetate <=> 2-Maleylacetate. 2-Chloromaleylacetate + NADH <=> 2-Maleylacetate + NAD+ + Cl- (R05355, EC 1.3.1.32). Catalysed by maleylacetate reductase: NDK50_34250.
  cis-2-Chloro-4-carboxymethylenebut-2-en-1,4-olide <=> 2-Chloromaleylacetate. cis-2-Chloro-4-carboxymethylenebut-2-en-1,4-olide + H2O <=> 2-Chloromaleylacetate (R05511, EC 3.1.1.45). Catalysed by carboxymethylenebutenolidase: NDK50_00775, NDK50_23665, NDK50_35165.
  D-Arabitol <=> D-Xylulose. D-Arabitol + NAD+ <=> D-Xylulose + NADH + H+ (R05604, EC 1.1.1.11). Catalysed by D-arabinitol 4-dehydrogenase: NDK50_17280.
  D-Galactarate <=> 5-Dehydro-4-deoxy-D-glucarate. D-Galactarate <=> 5-Dehydro-4-deoxy-D-glucarate + H2O (R05608, EC 4.2.1.42). Catalysed by galactarate dehydratase: garD (NDK50_30345).
  Cobalt-precorrin 3 <=> Cobalt-precorrin 4. Cobalt-precorrin 3 + S-Adenosyl-L-methionine <=> Cobalt-precorrin 4 + S-Adenosyl-L-homocysteine (R05809, EC 2.1.1.131). Catalysed by cobalt-precorrin 5A hydrolase / cobalt-factor III methyltransferase / precorrin-3B C17-methyltransferase: cobJ.
  L-Allothreonine <=> Glycine. L-Allothreonine <=> Glycine + Acetaldehyde (R06171, EC 4.1.2.48). Catalysed by threonine aldolase: NDK50_31285, ltaE.
  (R,R)-Tartaric acid <=> 2-Hydroxy-3-oxosuccinate. (R,R)-Tartaric acid + NAD+ <=> 2-Hydroxy-3-oxosuccinate + NADH + H+ (R06180, EC 1.1.1.93). Catalysed by tartrate dehydrogenase/decarboxylase / D-malate dehydrogenase: NDK50_29385, NDK50_33690.
  4-Fluorocatechol <=> 3-Fluoro-cis,cis-muconate. 4-Fluorocatechol + Oxygen <=> 3-Fluoro-cis,cis-muconate (R08115, EC 1.13.11.1). Catalysed by catechol 1,2-dioxygenase: catA.
  3-Fluoro-cis,cis-muconate <=> 4-Fluoromuconolactone (R08116, EC 5.5.1.1). Catalysed by muconate cycloisomerase: NDK50_10870.
  4-Fluoromuconolactone <=> 2-Maleylacetate. 4-Fluoromuconolactone + H2O <=> 2-Maleylacetate + Hydrofluoric acid (R08121, EC 3.1.1.45). Catalysed by carboxymethylenebutenolidase: NDK50_00775, NDK50_23665, NDK50_35165.
  Ethanol <=> Acetaldehyde. Ethanol + Ubiquinone <=> Acetaldehyde + Ubiquinol (R09479, EC 1.1.5.5). Catalysed by alcohol dehydrogenase (quinone), cytochrome c subunit: NDK50_25935, NDK50_29805.
  1D-chiro-Inositol <=> 1-Keto-D-chiro-inositol. 1D-chiro-Inositol + NAD+ <=> 1-Keto-D-chiro-inositol + NADH + H+ (R09951, EC 1.1.1.369). Catalysed by myo-inositol 2-dehydrogenase / D-chiro-inositol 1-dehydrogenase: NDK50_14525, iolG.
  Linamarin <=> Acetone cyanohydrin. Linamarin + H2O <=> Acetone cyanohydrin + beta-D-Glucose (R10040, EC 3.2.1.21). Catalysed by beta-glucosidase: NDK50_32140.
  2-Dehydro-3-deoxy-L-fuconate <=> 2,4-Diketo-3-deoxy-L-fuconate. 2-Dehydro-3-deoxy-L-fuconate + NAD+ <=> 2,4-Diketo-3-deoxy-L-fuconate + NADH + H+ (R10690, EC 1.1.1.434). Catalysed by 2-dehydro-3-deoxy-L-fuconate 4-dehydrogenase: NDK50_35860.
  Propan-2-ol <=> Acetone. Propan-2-ol + NAD+ <=> Acetone + NADH + H+ (R10703, EC 1.1.1.-). Catalysed by alcohol dehydrogenase: NDK50_28845.
  2-Aminoethylphosphonate <=> (2-Amino-1-hydroxyethyl)phosphonate. 2-Aminoethylphosphonate + 2-Oxoglutarate + Oxygen <=> (2-Amino-1-hydroxyethyl)phosphonate + Succinate + CO2 (R10724, EC 1.14.11.46). Catalysed by 2-aminoethylphosphonate dioxygenase: NDK50_34995.
  L-Rhamnose <=> L-Rhamnono-1,4-lactone. L-Rhamnose + NADP+ <=> L-Rhamnono-1,4-lactone + NADPH + H+ (R10788, EC 1.1.1.377, 1.1.1.378). Catalysed by L-rhamnose 1-dehydrogenase: NDK50_27200.
  L-Allothreonine <=> L-2-Amino-3-oxobutanoic acid. L-Allothreonine + NADP+ <=> L-2-Amino-3-oxobutanoic acid + NADPH + H+ (R10851, EC 1.1.1.381). Catalysed by 3-hydroxy acid dehydrogenase / malonic semialdehyde reductase: ydfG.
  (S)-2-Aminobutanoate <=> 2-Oxobutanoate. (S)-2-Aminobutanoate + 2-Oxoglutarate <=> 2-Oxobutanoate + L-Glutamate (R10991, EC 2.6.1.42). Catalysed by branched-chain amino acid aminotransferase: NDK50_17485.
  (S)-2-Aminobutanoate <=> gamma-L-Glutamyl-L-2-aminobutyrate. ATP + L-Glutamate + (S)-2-Aminobutanoate <=> ADP + Orthophosphate + gamma-L-Glutamyl-L-2-aminobutyrate (R10993, EC 6.3.2.2). Catalysed by glutamate---cysteine ligase: gshA, NDK50_10665.
  gamma-L-Glutamyl-L-2-aminobutyrate <=> Ophthalmate. ATP + gamma-L-Glutamyl-L-2-aminobutyrate + Glycine <=> ADP + Orthophosphate + Ophthalmate (R10994, EC 6.3.2.3). Catalysed by glutathione synthase: gshB.
  L-Rhamnose <=> L-Rhamnono-1,4-lactone. L-Rhamnose + NAD+ <=> L-Rhamnono-1,4-lactone + NADH + H+ (R10995, EC 1.1.1.378). Catalysed by L-rhamnose 1-dehydrogenase: NDK50_27200.
  H. pylori KDO2-lipid IVA <=> Stearoyl-KDO2-lipid IVA. Octadecanoyl-[acyl-carrier protein] + H. pylori KDO2-lipid IVA <=> Stearoyl-KDO2-lipid IVA + Acyl-carrier protein (R12193, EC 2.3.1.-). Catalysed by Kdo2-lipid IVA lauroyltransferase/acyltransferase: NDK50_00565, NDK50_11425.
  Acyl-[acyl-carrier protein] <=> Acyl phosphate. Acyl-[acyl-carrier protein] + Orthophosphate <=> Acyl phosphate + Acyl-carrier protein (R12240, EC 2.3.1.274). Catalysed by phosphate acyltransferase: plsX (NDK50_15630).
  Daidzin <=> Daidzein. Daidzin + H2O <=> Daidzein + beta-D-Glucose (R13051, EC 3.2.1.21). Catalysed by beta-glucosidase: NDK50_32140.
  D-Cysteate <=> Pyruvate. D-Cysteate + H2O <=> Pyruvate + HSO3- + Ammonia (R13759). Catalysed by L-cysteate sulfo-lyase: NDK50_16570.
  Acyl-[acyl-carrier protein] + Malonyl-[acyl-carrier protein] <=> 3-Oxoacyl-[acyl-carrier protein] + CO2 + Acyl-carrier protein (R02768, EC 2.3.1.179, 2.3.1.41). Catalysed by 3-oxoacyl-[acyl-carrier-protein] synthase I: NDK50_16310, NDK50_16330; 3-oxoacyl-[acyl-carrier-protein] synthase II: fabF, NDK50_16315.

Other genes on the map
  petA (NDK50_18965): ubiquinol-cytochrome c reductase iron-sulfur subunit [K00411; EC 7.1.1.8]
  NDK50_18960: cytochrome bc complex cytochrome b subunit [K00412]
  NDK50_18955: cytochrome c1 [K00413]
  cydX (NDK50_01790): cytochrome bd-I oxidase subunit CydX [K00424; EC 7.1.1.7]
  cydX (NDK50_11270): cytochrome bd-I oxidase subunit CydX [K00424; EC 7.1.1.7]
  NDK50_16860: fatty acid desaturase [K00507; EC 1.14.19.1]
  NDK50_32845: nuclear transport factor 2 family protein [K01822; EC 5.3.3.1]
  atpB (NDK50_20820): F0F1 ATP synthase subunit A [K02108]
  NDK50_20810: F0F1 ATP synthase subunit B [K02109]
  atpE (NDK50_20815): F0F1 ATP synthase subunit C [K02110]
  atpA (NDK50_20800): F0F1 ATP synthase subunit alpha [K02111; EC 7.1.2.2, 7.2.2.1]
  atpD (NDK50_20790): F0F1 ATP synthase subunit beta [K02112; EC 7.1.2.2, 7.2.2.1]
  NDK50_20805: F0F1 ATP synthase subunit delta [K02113]
  NDK50_09670: F0F1 ATP synthase subunit epsilon [K02114]
  NDK50_20785: F0F1 ATP synthase subunit epsilon [K02114]
  atpG (NDK50_09675): ATP synthase F1 subunit gamma [K02115]
  atpG (NDK50_20795): F0F1 ATP synthase subunit gamma [K02115]
  NDK50_01700: cytochrome c oxidase assembly protein [K02258]
  ctaD (NDK50_01690): cytochrome c oxidase subunit I [K02274; EC 7.1.1.9]
  NDK50_02085: b(o/a)3-type cytochrome-c oxidase subunit 1 [K02274; EC 7.1.1.9]
  NDK50_12850: b(o/a)3-type cytochrome-c oxidase subunit 1 [K02274; EC 7.1.1.9]
  coxB (NDK50_01685): cytochrome c oxidase subunit II [K02275; EC 7.1.1.9]
  NDK50_02090: cytochrome C oxidase subunit II [K02275; EC 7.1.1.9]
  NDK50_12855: cytochrome C oxidase subunit II [K02275; EC 7.1.1.9]
  NDK50_01710: cytochrome c oxidase subunit 3 [K02276; EC 7.1.1.9]
  cyoC (NDK50_29535): cytochrome o ubiquinol oxidase subunit III [K02299]
  cyoD (NDK50_29530): cytochrome o ubiquinol oxidase subunit IV [K02300]
  NDK50_25265: ribose ABC transporter [K02431; EC 5.1.3.29]
  waaC (NDK50_03635): lipopolysaccharide heptosyltransferase I [K02841; EC 2.4.99.23]
  waaC (NDK50_04340): lipopolysaccharide heptosyltransferase I [K02841; EC 2.4.99.23]
  waaF (NDK50_17495): lipopolysaccharide heptosyltransferase II [K02843; EC 2.4.99.24]
  NDK50_18585: penicillin-binding protein 2 [K03587; EC 3.4.16.4]
  NDK50_32670: penicillin-binding protein 2 [K03587; EC 3.4.16.4]
  mtgA (NDK50_18200): monofunctional biosynthetic peptidoglycan transglycosylase [K03814; EC 2.4.99.28]
  NDK50_35170: NAD(P)/FAD-dependent oxidoreductase [K03885; EC 1.6.5.9]
  NDK50_09555: transglycosylase domain-containing protein [K05366; EC 2.4.99.28, 3.4.16.4]
  NDK50_11435: penicillin-binding protein 1A [K05366; EC 2.4.99.28, 3.4.16.4]
  NDK50_19265: penicillin-binding protein 1A [K05366; EC 2.4.99.28, 3.4.16.4]
  mrdA (NDK50_00405): penicillin-binding protein 2 [K05515; EC 3.4.16.4]
  NDK50_01395: D-alanyl-D-alanine carboxypeptidase [K07258; EC 3.4.16.4]
  dacB (NDK50_17425): D-alanyl-D-alanine carboxypeptidase/D-alanyl-D-alanine-endopeptidase [K07259; EC 3.4.16.4, 3.4.21.-]
  NDK50_00865: c-type cytochrome [K08738]
  NDK50_03880: c-type cytochrome [K08738]
  NDK50_01055: AGE family epimerase/isomerase [K29027; EC 5.3.1.7]

Modules complete in this genome
  Valine/isoleucine biosynthesis, pyruvate => valine / 2-oxobutanoate => isoleucine (M00019)
  Serine biosynthesis, glycerate-3P => serine (M00020)
  Shikimate pathway, phosphoenolpyruvate + erythrose-4P => chorismate (M00022)
  Tryptophan biosynthesis, chorismate => tryptophan (M00023)
  Phenylalanine biosynthesis, chorismate => phenylpyruvate => phenylalanine (M00024)
  Tyrosine biosynthesis, chorismate => HPP => tyrosine (M00025)
  Tetrahydrofolate biosynthesis, GTP => THF (M00126)
  Histidine biosynthesis, PRPP => histidine (M00026)
  Ornithine biosynthesis, glutamate => ornithine (M00028)
  Pyrimidine degradation, uracil => beta-alanine, thymine => 3-aminoisobutanoate (M00046)
  De novo purine biosynthesis, PRPP + glutamine => IMP (M00048)
  Adenine ribonucleotide biosynthesis, IMP => ADP,ATP (M00049)
  Guanine ribonucleotide biosynthesis, IMP => GDP,GTP (M00050)
  Pyrimidine ribonucleotide biosynthesis, UMP => UDP/UTP,CDP/CTP (M00052)
  Deoxyribonucleotide biosynthesis, ADP/GDP/CDP/UDP => dATP/dGTP/dCTP/dUTP (M00053)
  Leucine degradation, leucine => acetoacetate + acetyl-CoA (M00036)
  beta-Oxidation, acyl-CoA synthesis (M00086)
  Polyamine biosynthesis, arginine => agmatine => putrescine => spermidine (M00133)
  GABA biosynthesis, eukaryotes, putrescine => GABA (M00135)
  CMP-KDO biosynthesis, ribulose-5P => CMP-KDO (M00063)
  ADP-LDmanHep biosynthesis, sedoheptulose-7P => ADP-LDmanHep (M00064)
  Cytochrome bd ubiquinol oxidase (M00153)
  Tyrosine degradation, tyrosine => homogentisate (M00044)
  Histidine degradation, histidine => N-formiminoglutamate => glutamate (M00045)
  NADH:quinone oxidoreductase, prokaryotes (M00144)
  Succinate dehydrogenase, prokaryotes (M00149)
  Citrate cycle, first carbon oxidation, oxaloacetate => 2-oxoglutarate (M00010)
  Citrate cycle, second carbon oxidation, 2-oxoglutarate => oxaloacetate (M00011)
  Glyoxylate cycle (M00012)
  Glycolysis, core module involving three-carbon compounds (M00002)
  Gluconeogenesis, oxaloacetate => fructose-6P (M00003)
  Pentose phosphate pathway (Pentose phosphate cycle) (M00004)
  PRPP biosynthesis, ribose-5P => PRPP (M00005)
  Pentose phosphate pathway, oxidative phase, glucose-6P => ribulose-5P (M00006)
  NAD biosynthesis, aspartate => quinolinate => NAD (M00115)
  Ubiquinone biosynthesis, prokaryotes, chorismate (+ polyprenyl-PP) => ubiquinol (M00117)
  Glutathione biosynthesis, glutamate => glutathione (M00118)
  Pantothenate biosynthesis, valine/L-aspartate => pantothenate (M00119)
  Pentose phosphate pathway, non-oxidative phase, fructose-6P => ribose-5P (M00007)
  Entner-Doudoroff pathway, glucose-6P => glyceraldehyde-3P + pyruvate (M00008)
  Citrate cycle (TCA cycle, Krebs cycle) (M00009)
  Proline biosynthesis, glutamate => proline (M00015)
  Lysine biosynthesis, succinyl-DAP pathway, aspartate => lysine (M00016)
  Threonine biosynthesis, aspartate => homoserine => threonine (M00018)
  Coenzyme A biosynthesis, pantothenate => CoA (M00120)
  Heme biosynthesis, plants and bacteria, glutamate => heme (M00121)
  Cobalamin biosynthesis, cobyrinate a,c-diamide => cobalamin (M00122)
  Biotin biosynthesis, pimeloyl-ACP/CoA => biotin (M00123)
  Acylglycerol degradation (M00098)
  Assimilatory sulfate reduction, sulfate => H2S (M00176)
  Homoprotocatechuate degradation, homoprotocatechuate => 2-oxohept-3-enedioate (M00533)
  Cytochrome bc1 complex respiratory unit (M00151)
  Cytochrome c oxidase, prokaryotes (M00155)
  UDP-Glc biosynthesis, Glc => UDP-Glc (M00549)
  Galactonate degradation, De Ley-Doudoroff pathway, galactonate => glycerate-3P (M00552)
  Betaine biosynthesis, choline => betaine (M00555)
  Glycine cleavage system (M00621)
  Cytochrome o ubiquinol oxidase (M00417)
  Trehalose biosynthesis, D-glucose-1P => trehalose (M00565)
  Catechol ortho-cleavage, catechol => 3-oxoadipate (M00568)
  Isoleucine biosynthesis, threonine => 2-oxobutanoate => isoleucine (M00570)
  F-type ATPase, prokaryotes and chloroplasts (M00157)
  Phosphate acetyltransferase-acetate kinase pathway, acetyl-CoA => acetate (M00579)
  Leucine biosynthesis, 2-oxoisovalerate => 2-oxoisocaproate (M00432)
  Fatty acid biosynthesis, initiation (M00082)
  Fatty acid biosynthesis, elongation (M00083)
  CAM (Crassulacean acid metabolism), dark (M00168)
  Pyruvate oxidation, pyruvate => acetyl-CoA (M00307)
  beta-Oxidation (M00087)
  Phosphatidylethanolamine (PE) biosynthesis, PA => PS => PE (M00093)
  Arginine biosynthesis, ornithine => arginine (M00844)
  dTDP-L-Rha biosynthesis, Glc-1P => dTDP-L-Rha (M00793)
  Glycogen biosynthesis, glucose-1P => glycogen/starch (M00854)
  Arginine succinyltransferase pathway, arginine => glutamate (M00879)
  Lipoic acid biosynthesis, plants and bacteria, octanoyl-ACP => dihydrolipoyl-E2/H (M00881)
  Molybdenum cofactor biosynthesis, GTP => molybdenum cofactor (M00880)
  Pyrimidine deoxyribonucleotide biosynthesis, UDP => dTTP (M00938)
  Betaine degradation, bacteria, betaine => pyruvate (M00975)
  Hydroxyproline degradation, trans-4-hydroxy-L-proline => 2-oxoglutarate (M00948)
  Proline degradation, proline => glutamate (M00970)
  Guanine ribonucleotide degradation, GMP => Urate (M00959)
  Cobalamin biosynthesis, aerobic, uroporphyrinogen III => precorrin 2 => cobyrinate a,c-diamide (M00925)
  UDP-GlcNAc biosynthesis, prokaryotes, Fru-6P => UDP-GlcNAc (M00909)
  Adenine ribonucleotide degradation, AMP => Urate (M00958)
  UDP-MurNAc biosynthesis, Fru-6P => UDP-MurNAc (M00995)
  GDP-L-Fuc biosynthesis, GDP-Man => GDP-L-Fuc (M01016)
  PreQ1 biosynthesis, GTP => 7-Aminomethyl-7-deazaguanine (M00988)
  UDP-Xyl/L-Ara biosynthesis, UDP-Glc => UDP-Xyl => UDP-L-Ala (M00997)
  UDP-ManNAcA biosynthesis, UDP-GlcNAc => UDP-ManNAcA (M01014)
  UDP-MurNAc biosynthesis, anhMurNAc => UDP-MurNAc (M00996)
  Methylcitrate cycle (M00982)
  GDP-Man biosynthesis, Fru-6P => GDP-Man (M01000)
  GDP-6-deoxy-Tal biosynthesis, GDP-Man => GDP-6-deoxy-Tal (M01019)

Related pathways
  Glycolysis / Gluconeogenesis; Citrate cycle (TCA cycle); Pentose phosphate pathway; Pentose and glucuronate interconversions; Fructose and mannose metabolism; Galactose metabolism; Ascorbate and aldarate metabolism; Fatty acid biosynthesis; Fatty acid degradation; Steroid biosynthesis; Ubiquinone and other terpenoid-quinone biosynthesis; Oxidative phosphorylation; Arginine biosynthesis; Purine metabolism; Pyrimidine metabolism; Alanine, aspartate and glutamate metabolism; Glycine, serine and threonine metabolism; Monobactam biosynthesis; Cysteine and methionine metabolism; Valine, leucine and isoleucine degradation; Valine, leucine and isoleucine biosynthesis; Lysine biosynthesis; Lysine degradation; Arginine and proline metabolism; Carbapenem biosynthesis; Histidine metabolism; Tyrosine metabolism; Phenylalanine metabolism; Chlorocyclohexane and chlorobenzene degradation; Benzoate degradation; Fluorobenzoate degradation; Tryptophan metabolism; Phenylalanine, tyrosine and tryptophan biosynthesis; Novobiocin biosynthesis; Phenazine biosynthesis; beta-Alanine metabolism; Taurine and hypotaurine metabolism; Phosphonate and phosphinate metabolism; Selenocompound metabolism; Cyanoamino acid metabolism; D-Amino acid metabolism; Glutathione metabolism; Starch and sucrose metabolism; Amino sugar and nucleotide sugar metabolism; Streptomycin biosynthesis; Polyketide sugar unit biosynthesis; Acarbose and validamycin biosynthesis; Lipopolysaccharide biosynthesis; Biosynthesis of various nucleotide sugars; Exopolysaccharide biosynthesis; Peptidoglycan biosynthesis; Teichoic acid biosynthesis; Glycerolipid metabolism; Inositol phosphate metabolism; Glycerophospholipid metabolism; alpha-Linolenic acid metabolism; Sphingolipid metabolism; Pyruvate metabolism; Dioxin degradation; Xylene degradation; Toluene degradation; Chloroalkane and chloroalkene degradation; Naphthalene degradation; Aminobenzoate degradation; Glyoxylate and dicarboxylate metabolism; Nitrotoluene degradation; Propanoate metabolism; Styrene degradation; Butanoate metabolism; C5-Branched dibasic acid metabolism; One carbon pool by folate; Methane metabolism; Carbon fixation by Calvin cycle; Other carbon fixation pathways; Thiamine metabolism; Riboflavin metabolism; Vitamin B6 metabolism; Nicotinate and nicotinamide metabolism; Pantothenate and CoA biosynthesis; Biotin metabolism; Lipoic acid metabolism; Folate biosynthesis; Porphyrin metabolism; Terpenoid backbone biosynthesis; Carotenoid biosynthesis; Pinene, camphor and geraniol degradation; Sesquiterpenoid and triterpenoid biosynthesis; Nitrogen metabolism; Sulfur metabolism; Caprolactam degradation; Degradation of flavonoids; Steroid degradation; Biosynthesis of various alkaloids; Biosynthesis of various other secondary metabolites; Biosynthesis of various antibiotics; Biosynthesis of various plant secondary metabolites; Biosynthesis of unsaturated fatty acids; Biosynthesis of type II polyketide products
